One subsystem of GCF_020709235.1 (pascalaldo/bigg_models_data), a genome-scale metabolic model of an organism or community that the file does not name: 90 reactions and 81 genes.
The model file names no subsystems; reactions are grouped by the subsystem or pathway that their identifiers have in BiGG, VMH, KEGG or MetaCyc, so a group may be only a fragment of its pathway.

- AMP + ATP ⇌ 2 ADP in the cytosol. Adenylate kinase (EC 2.7.4.3), encoded by CLOINNGCF_020709235_16590.
- AMP + GTP ⇌ ADP + GDP in the cytosol. Adentylate kinase (GTP) (EC 2.7.4.10, 2.7.4.4), encoded by CLOINNGCF_020709235_16590.
- ATP → CAMP + Diphosphate in the cytosol. Adenylate cyclase (EC 4.6.1.1), encoded by CLOINNGCF_020709235_02885 or CLOINNGCF_020709235_08195.
- CAMP + H2O → AMP + H+ in the cytosol. 3',5'-cyclic-nucleotide phosphodiesterase (EC 3.1.4.17, 3.1.4.53), encoded by CLOINNGCF_020709235_10385 or CLOINNGCF_020709235_19085.
- ADPribose + H2O → AMP + 2 H+ + Alpha-D-Ribose 5-phosphate in the cytosol. ADPribose diphosphatase (EC 3.6.1.13), encoded by CLOINNGCF_020709235_05255 or CLOINNGCF_020709235_05420.
- ATP + H2O + H+ → ITP + Ammonium in the cytosol. ATP amine hydrolysis (spontaneous) (EC 3.5.4.17, 3.5.4.18), spontaneous (no gene).
- AMP + ITP ⇌ ADP + IDP in the cytosol. Adentylate kinase (ITP), encoded by CLOINNGCF_020709235_16590.
- H2O + ITP → H+ + IMP + Diphosphate in the cytosol. Nucleoside triphosphate pyrophosphorylase (itp) (EC 3.6.1.-, 3.6.1.8, 3.6.1.9), encoded by CLOINNGCF_020709235_04800 or CLOINNGCF_020709235_08225.
- H2O + IMP → Inosine + Phosphate in the cytosol. 5'-nucleotidase (IMP) (EC 3.1.3.5, 3.1.3.99), encoded by CLOINNGCF_020709235_00350.
- H2O + Inosine → Hypoxanthine + D-Ribose in the cytosol. Inosine hydrolase (EC 3.2.2.1, 3.2.2.2, 3.2.2.8), encoded by CLOINNGCF_020709235_02580.
- H2O + Hypoxanthine + NAD+ → H+ + NADH + Xanthine in the cytosol. Hypoxanthine dehydrogenase (EC 1.17.1.4), encoded by (CLOINNGCF_020709235_18395 and CLOINNGCF_020709235_18400) or (CLOINNGCF_020709235_18395 and CLOINNGCF_020709235_18400 and CLOINNGCF_020709235_18405).
- Phosphate + Xanthosine ⇌ Alpha-D-Ribose 1-phosphate + Xanthine in the cytosol. Purine-nucleoside phosphorylase (Xanthosine) (EC 2.4.2.-, 2.4.2.1), encoded by CLOINNGCF_020709235_10585 or CLOINNGCF_020709235_14570.
- Adenosine + Phosphate ⇌ Adenine + Alpha-D-Ribose 1-phosphate in the cytosol. Purine-nucleoside phosphorylase (Adenosine) (EC 2.4.2.1), encoded by CLOINNGCF_020709235_02755 or CLOINNGCF_020709235_10585 or CLOINNGCF_020709235_14570.
- Adenine + H2O + H+ → Hypoxanthine + Ammonium in the cytosol. Adenine deaminase (EC 3.5.4.2), encoded by CLOINNGCF_020709235_07045 or CLOINNGCF_020709235_09515.
- Hypoxanthine + 5-Phospho-alpha-D-ribose 1-diphosphate → IMP + Diphosphate in the cytosol. Hypoxanthine phosphoribosyltransferase (Hypoxanthine) (EC 2.4.2.8), encoded by CLOINNGCF_020709235_18660.
- Inosine + Phosphate ⇌ Hypoxanthine + Alpha-D-Ribose 1-phosphate in the cytosol. Purine-nucleoside phosphorylase (Inosine) (EC 2.4.2.1, 2.4.2.15), encoded by CLOINNGCF_020709235_10585 or CLOINNGCF_020709235_14570.
- Deoxyinosine + Phosphate ⇌ 2-Deoxy-D-ribose 1-phosphate + Hypoxanthine in the cytosol. Purine-nucleoside phosphorylase (Deoxyinosine) (EC 2.4.2.1, 2.4.2.4), encoded by CLOINNGCF_020709235_10585 or CLOINNGCF_020709235_14570.
- Deoxyuridine + Phosphate ⇌ 2-Deoxy-D-ribose 1-phosphate + Uracil in the cytosol. Deoxyuridine phosphorylase (EC 2.4.2.1, 2.4.2.2, 2.4.2.3, 2.4.2.4), encoded by CLOINNGCF_020709235_00595 or CLOINNGCF_020709235_14570.
- Deoxyadenosine + Phosphate ⇌ 2-Deoxy-D-ribose 1-phosphate + Adenine in the cytosol. Purine-nucleoside phosphorylase (Deoxyadenosine) (EC 2.4.2.1), encoded by CLOINNGCF_020709235_10585 or CLOINNGCF_020709235_14570.
- Deoxyguanosine + Phosphate ⇌ 2-Deoxy-D-ribose 1-phosphate + Guanine in the cytosol. Purine-nucleoside phosphorylase (Deoxyguanosine) (EC 2.4.2.1, 2.4.2.4), encoded by CLOINNGCF_020709235_10585 or CLOINNGCF_020709235_14570.
- Phosphate + Thymidine ⇌ 2-Deoxy-D-ribose 1-phosphate + Thymine in the cytosol. Thymidine phosphorylase (EC 2.4.2.2, 2.4.2.4), encoded by CLOINNGCF_020709235_00595.
- Guanine + H2O + H+ → Ammonium + Xanthine in the cytosol. Guanine deaminase (EC 3.5.4.3), encoded by CLOINNGCF_020709235_11710.
- 5-Phospho-alpha-D-ribose 1-diphosphate + Xanthine → Diphosphate + Xanthosine 5'-phosphate in the cytosol. Xanthine phosphoribosyltransferase (EC 2.4.2.22, 2.4.2.8), encoded by CLOINNGCF_020709235_17700.
- Guanine + 5-Phospho-alpha-D-ribose 1-diphosphate → GMP + Diphosphate in the cytosol. Guanine phosphoribosyltransferase (EC 2.4.2.22, 2.4.2.7, 2.4.2.8), encoded by CLOINNGCF_020709235_18660.
- ATP + GMP ⇌ ADP + GDP in the cytosol. Guanylate kinase (GMP:ATP) (EC 2.7.4.8), encoded by CLOINNGCF_020709235_07485.
- Guanosine + Phosphate ⇌ Guanine + Alpha-D-Ribose 1-phosphate in the cytosol. Purine-nucleoside phosphorylase (Guanosine) (EC 2.4.2.1, 2.4.2.15), encoded by CLOINNGCF_020709235_10585 or CLOINNGCF_020709235_14570.
- Phosphate + Uridine ⇌ Alpha-D-Ribose 1-phosphate + Uracil in the cytosol. Pyrimidine-nucleoside phosphorylase (uracil) (EC 2.4.2.2, 2.4.2.3), encoded by CLOINNGCF_020709235_00595 or CLOINNGCF_020709235_17385.
- 5-Phospho-alpha-D-ribose 1-diphosphate + Uracil → Diphosphate + UMP in the cytosol. Uracil phosphoribosyltransferase (EC 2.4.2.9), encoded by CLOINNGCF_020709235_03815 or CLOINNGCF_020709235_13430.
- H2O + UMP → Phosphate + Uridine in the cytosol. 5'-nucleotidase (UMP) (EC 3.1.3.5), encoded by CLOINNGCF_020709235_14405.
- ATP + Uridine → ADP + H+ + UMP in the cytosol. Uridine kinase  ATPUridine (EC 2.7.1.213, 2.7.1.48), encoded by CLOINNGCF_020709235_04860 or CLOINNGCF_020709235_08290.
- ATP + UMP ⇌ ADP + UDP in the cytosol. UMP kinase (EC 2.7.4.14, 2.7.4.22, 2.7.4.4), encoded by CLOINNGCF_020709235_00195 or CLOINNGCF_020709235_00805.
- GTP + Uridine → GDP + H+ + UMP in the cytosol. Uridine kinase (GTP:Uridine) (EC 2.7.1.48), encoded by CLOINNGCF_020709235_04860 or CLOINNGCF_020709235_08290.
- Adenine + 5-Phospho-alpha-D-ribose 1-diphosphate → AMP + Diphosphate in the cytosol. Adenine phosphoribosyltransferase (EC 2.4.2.7, 2.4.2.8), encoded by CLOINNGCF_020709235_05050.
- Cytidine + H2O + H+ → Ammonium + Uridine in the cytosol. Cytidine deaminase (EC 3.5.4.5), encoded by CLOINNGCF_020709235_00065.
- ATP + Cytidine → ADP + CMP + H+ in the cytosol. ATP:cytidine 5'-phosphotransferase (EC 2.7.1.213, 2.7.1.48), encoded by CLOINNGCF_020709235_04860 or CLOINNGCF_020709235_08290.
- Cytidine + GTP → CMP + GDP + H+ in the cytosol. Cytidine kinase (GTP) (EC 2.7.1.213, 2.7.1.48), encoded by CLOINNGCF_020709235_04860 or CLOINNGCF_020709235_08290.
- ATP + CMP ⇌ ADP + CDP in the cytosol. Cytidylate kinase (CMP) (EC 2.7.4.14, 2.7.4.25), encoded by CLOINNGCF_020709235_00195.
- ATP + CDP ⇌ ADP + CTP in the cytosol. Nucleoside-diphosphate kinase (ATP:CDP) (EC 2.7.4.6), encoded by CLOINNGCF_020709235_09055.
- CTP + H2O → CMP + H+ + Diphosphate in the cytosol. Nucleoside triphosphate pyrophosphorylase (ctp) (EC 3.6.1.65, 3.6.1.8, 3.6.1.9), encoded by CLOINNGCF_020709235_18540 or CLOINNGCF_020709235_19095.
- CTP + Reduced thioredoxin → DCTP + H2O + Oxidized thioredoxin in the cytosol. Ribonucleoside triphosphate reductase  CTP (EC 1.17.4.2), encoded by CLOINNGCF_020709235_00690 or CLOINNGCF_020709235_02985 or CLOINNGCF_020709235_05680.
- DCTP + H2O + H+ → DUTP + Ammonium in the cytosol. DCTP deaminase (EC 3.5.4.13), encoded by CLOINNGCF_020709235_14425.
- DUTP + H2O → DUMP + H+ + Diphosphate in the cytosol. DUTP diphosphatase (EC 3.6.1.-, 3.6.1.23, 3.6.1.9), encoded by CLOINNGCF_020709235_04440.
- DUMP + H2O → Deoxyuridine + Phosphate in the cytosol. 5'-nucleotidase (dUMP) (EC 3.1.3.5, 3.1.3.89), encoded by CLOINNGCF_020709235_14405.
- ATP + Deoxyuridine → ADP + DUMP + H+ in the cytosol. Deoxyuridine kinase (ATP:Deoxyuridine) (EC 2.7.1.145, 2.7.1.21), encoded by CLOINNGCF_020709235_17900.
- ATP + DUMP ⇌ ADP + DUDP in the cytosol. Uridylate kinase (dUMP) (EC 2.7.4.13, 2.7.4.4, 2.7.4.9), encoded by CLOINNGCF_020709235_00195 or CLOINNGCF_020709235_00805 or CLOINNGCF_020709235_18515.
- ATP + DUDP ⇌ ADP + DUTP in the cytosol. Nucleoside-diphosphate kinase (ATP:dUDP) (EC 2.7.4.6), encoded by CLOINNGCF_020709235_09055.
- ATP + DCDP ⇌ ADP + DCTP in the cytosol. Nucleoside-diphosphate kinase (ATP:dCDP) (EC 2.7.4.6), encoded by CLOINNGCF_020709235_09055.
- DCTP + H2O → DCMP + H+ + Diphosphate in the cytosol. Nucleoside triphosphate pyrophosphorylase (dctp) (EC 3.6.1.12, 3.6.1.65, 3.6.1.9), encoded by CLOINNGCF_020709235_04185 or CLOINNGCF_020709235_18540 or CLOINNGCF_020709235_19095.
- ATP + DCMP ⇌ ADP + DCDP in the cytosol. Cytidylate kinase (dCMP) (EC 2.7.4.13, 2.7.4.14, 2.7.4.25), encoded by CLOINNGCF_020709235_00195.
- DCMP + H2O → Deoxycytidine + Phosphate in the cytosol. 5'-nucleotidase (dCMP) (EC 3.1.3.5, 3.1.3.89), no gene assigned.
- Deoxycytidine + H2O + H+ → Deoxyuridine + Ammonium in the cytosol. Deoxycytidine deaminase (EC 3.5.4.5), encoded by CLOINNGCF_020709235_00065 or CLOINNGCF_020709235_14425.
- CDP + H+ + Phosphoenolpyruvate → CTP + Pyruvate in the cytosol. Pyruvate kinase(4) (EC 2.7.1.40), encoded by CLOINNGCF_020709235_07260.
- CDP + Reduced thioredoxin → DCDP + H2O + Oxidized thioredoxin in the cytosol. Ribonucleoside-diphosphate reductase (CDP) (EC 1.17.4.1), encoded by CLOINNGCF_020709235_00690 or CLOINNGCF_020709235_01790 or CLOINNGCF_020709235_05570 or CLOINNGCF_020709235_07220 or CLOINNGCF_020709235_16350 or (CLOINNGCF_020709235_01795 and CLOINNGCF_020709235_01800).
- ATP + DGMP ⇌ ADP + DGDP in the cytosol. Deoxyguanylate kinase (dGMP:ATP) (EC 2.7.4.12, 2.7.4.13, 2.7.4.8), encoded by CLOINNGCF_020709235_07485.
- ATP + DGDP ⇌ ADP + DGTP in the cytosol. Nucleoside-diphosphate kinase (ATP:dGDP) (EC 2.7.4.6), encoded by CLOINNGCF_020709235_09055.
- DGTP + H2O → Deoxyguanosine + Inorganic triphosphate in the cytosol. Nucleoside triphosphate tripolyhydrolase (EC 3.1.5.1), encoded by CLOINNGCF_020709235_14970.
- 2 GTP → Cyclic diguanosine monophosphate + 2 Diphosphate in the cytosol. Diguanylate cyclase, encoded by CLOINNGCF_020709235_02455 or CLOINNGCF_020709235_04430 or CLOINNGCF_020709235_05380 or CLOINNGCF_020709235_06830 or CLOINNGCF_020709235_07725 or CLOINNGCF_020709235_07730 or CLOINNGCF_020709235_08060 or CLOINNGCF_020709235_08095 or CLOINNGCF_020709235_10390 or CLOINNGCF_020709235_10775 or CLOINNGCF_020709235_11905 or CLOINNGCF_020709235_13465 or CLOINNGCF_020709235_15745 or CLOINNGCF_020709235_19800.
- GTP + H2O + H+ → Ammonium + XTP in the cytosol. GTP amine hydrolysis (spontaneous), spontaneous (no gene).
- H2O + XTP → H+ + Diphosphate + Xanthosine 5'-phosphate in the cytosol. Nucleoside triphosphate pyrophosphorylase (xtp) (EC 3.6.1.-, 3.6.1.66), encoded by CLOINNGCF_020709235_04800 or CLOINNGCF_020709235_08225.
- GTP → 3',5'-Cyclic GMP + Diphosphate in the cytosol. Guanylate cyclase (EC 4.6.1.1, 4.6.1.2), encoded by CLOINNGCF_020709235_04435 or CLOINNGCF_020709235_06375 or CLOINNGCF_020709235_08195 or CLOINNGCF_020709235_10775 or CLOINNGCF_020709235_11905 or CLOINNGCF_020709235_12110.
- 3',5'-Cyclic GMP + H2O → GMP + H+ in the cytosol. 3',5'-cyclic-nucleotide phosphodiesterase (EC 3.1.4.17, 3.1.4.35), encoded by CLOINNGCF_020709235_05510 or CLOINNGCF_020709235_10385 or CLOINNGCF_020709235_10390 or CLOINNGCF_020709235_10775 or CLOINNGCF_020709235_19085.
- 5-Phosphoguanylyl(3->5)guanosine + H2O → 2 GMP + H+ in the cytosol. Linear diguanylate phosphodiesterase, encoded by CLOINNGCF_020709235_18860.
- ATP + GDP ⇌ ADP + GTP in the cytosol. Nucleoside-diphosphate kinase (ATP:GDP) (EC 2.7.4.6), encoded by CLOINNGCF_020709235_09055.
- ATP + UDP ⇌ ADP + UTP in the cytosol. Nucleoside-diphosphate kinase (ATP:UDP) (EC 2.7.4.6), encoded by CLOINNGCF_020709235_09055.
- H2O + UTP → H+ + Diphosphate + UMP in the cytosol. Nucleoside triphosphate pyrophosphorylase (utp) (EC 3.6.1.8, 3.6.1.9), encoded by CLOINNGCF_020709235_14125.
- Reduced thioredoxin + UTP → DUTP + H2O + Oxidized thioredoxin in the cytosol. Ribonucleoside triphosphate reductase  UTP (EC 1.17.4.2), encoded by CLOINNGCF_020709235_00690 or CLOINNGCF_020709235_02985 or CLOINNGCF_020709235_05680.
- ATP + H+ + Nicotinate D-ribonucleotide ⇌ Deamino-NAD+ + Diphosphate in the cytosol. Nicotinate-nucleotide adenylyltransferase (EC 2.7.7.1, 2.7.7.18), encoded by CLOINNGCF_020709235_01115.
- AMP + H2O → Adenosine + Phosphate in the cytosol. 5'-nucleotidase (AMP) (EC 3.1.3.5), encoded by CLOINNGCF_020709235_00350.
- Adenosine + ATP → ADP + AMP + H+ in the cytosol. Adenosine kinase (EC 2.7.1.20, 2.7.1.74), encoded by CLOINNGCF_020709235_16590.
- GTP + H2O → GDP + H+ + Phosphate in the cytosol. Nucleoside-triphosphatase (GTP) (EC 3.6.1.15, 3.6.1.5, 3.6.5.1, 3.6.5.2, 3.6.5.3, 3.6.5.4, 3.6.5.5, 3.6.5.6), encoded by CLOINNGCF_020709235_05130 or CLOINNGCF_020709235_09285 or CLOINNGCF_020709235_13690 or CLOINNGCF_020709235_16785 or (CLOINNGCF_020709235_15385 and CLOINNGCF_020709235_16780 and CLOINNGCF_020709235_16785).
- H+ + Phosphoenolpyruvate + UDP → Pyruvate + UTP in the cytosol. Pyruvate kinase(2) (EC 2.7.1.40), encoded by CLOINNGCF_020709235_07260.
- GDP + H+ + Phosphoenolpyruvate → GTP + Pyruvate in the cytosol. Pyruvate kinase(3) (EC 2.7.1.40), encoded by CLOINNGCF_020709235_07260.
- ADP + Reduced thioredoxin → DADP + H2O + Oxidized thioredoxin in the cytosol. Ribonucleoside-diphosphate reductase (ADP) (EC 1.17.4.1), encoded by CLOINNGCF_020709235_00690 or CLOINNGCF_020709235_01790 or CLOINNGCF_020709235_05570 or CLOINNGCF_020709235_07220 or CLOINNGCF_020709235_16350 or (CLOINNGCF_020709235_01795 and CLOINNGCF_020709235_01800).
- ATP + DAMP ⇌ ADP + DADP in the cytosol. Deoxyadenylate kinase (EC 2.7.4.11, 2.7.4.13, 2.7.4.3), encoded by CLOINNGCF_020709235_16590.
- ATP + DADP ⇌ ADP + DATP in the cytosol. Nucleoside-diphosphate kinase (ATP:dADP) (EC 2.7.4.6), encoded by CLOINNGCF_020709235_09055.
- DATP + H2O + H+ → DITP(4-) + Ammonium in the cytosol. DATP amine hydrolysis (spontaneous), spontaneous (no gene).
- DITP(4-) + H2O → DIDP; 2'-deoxyinosine-5'-diphosphate(3-) + H+ + Phosphate in the cytosol. Nucleoside-triphosphatase (dITP), encoded by CLOINNGCF_020709235_04800.
- DITP(4-) + H2O → DIMP C10H12N4O7P + H+ + Diphosphate in the cytosol. Nucleoside triphosphate pyrophosphorylase (ditp) (EC 3.6.1.-, 3.6.1.66), encoded by CLOINNGCF_020709235_04800 or CLOINNGCF_020709235_08225.
- DIMP C10H12N4O7P + H2O → Deoxyinosine + Phosphate in the cytosol. 5'-nucleotidase (dIMP), no gene assigned.
- DATP + H2O → DAMP + H+ + Diphosphate in the cytosol. Nucleoside triphosphate pyrophosphorylase (datp) (EC 3.6.1.19, 3.6.1.9), encoded by CLOINNGCF_020709235_04185.
- GDP + Reduced thioredoxin → DGDP + H2O + Oxidized thioredoxin in the cytosol. Ribonucleoside-diphosphate reductase (GDP) (EC 1.17.4.1), encoded by CLOINNGCF_020709235_00690 or CLOINNGCF_020709235_01790 or CLOINNGCF_020709235_05570 or CLOINNGCF_020709235_07220 or CLOINNGCF_020709235_16350 or (CLOINNGCF_020709235_01795 and CLOINNGCF_020709235_01800).
- Reduced thioredoxin + UDP → DUDP + H2O + Oxidized thioredoxin in the cytosol. Ribonucleoside-diphosphate reductase (UDP) (EC 1.17.4.1), encoded by CLOINNGCF_020709235_00690 or CLOINNGCF_020709235_01790 or CLOINNGCF_020709235_05570 or CLOINNGCF_020709235_07220 or CLOINNGCF_020709235_16350 or (CLOINNGCF_020709235_01795 and CLOINNGCF_020709235_01800).
- ATP + Reduced thioredoxin → DATP + H2O + Oxidized thioredoxin in the cytosol. Ribonucleoside triphosphate reductase  ATP (EC 1.17.4.2), encoded by CLOINNGCF_020709235_00690 or CLOINNGCF_020709235_02985 or CLOINNGCF_020709235_05680.
- GTP + Reduced thioredoxin → DGTP + H2O + Oxidized thioredoxin in the cytosol. Ribonucleoside triphosphate reductase  GTP (EC 1.17.4.2), encoded by CLOINNGCF_020709235_00690 or CLOINNGCF_020709235_02985 or CLOINNGCF_020709235_05680.
- H2O + Xanthosine → D-Ribose + Xanthine in the cytosol. Xanthosine hydrolase (EC 3.2.2.1), encoded by CLOINNGCF_020709235_02580.
- ATP + DTMP ⇌ ADP + DTDP in the cytosol. DTMP kinase (EC 2.7.4.12, 2.7.4.13, 2.7.4.9), encoded by CLOINNGCF_020709235_02945.
- ATP + DTDP ⇌ ADP + DTTP in the cytosol. Nucleoside-diphosphate kinase (ATP:dTDP) (EC 2.7.4.6), encoded by CLOINNGCF_020709235_09055.
- DTTP + H2O → DTMP + H+ + Diphosphate in the cytosol. Nucleoside triphosphate pyrophosphorylase (dttp) (EC 3.6.1.19, 3.6.1.9), encoded by CLOINNGCF_020709235_04185 or CLOINNGCF_020709235_14125.
- DTMP + H2O → Phosphate + Thymidine in the cytosol. 5'-nucleotidase (dTMP) (EC 3.1.3.35, 3.1.3.5, 3.1.3.89), encoded by CLOINNGCF_020709235_14405.
- ATP + Thymidine → ADP + DTMP + H+ in the cytosol. Thymidine kinase (ATP:thymidine) (EC 2.7.1.145, 2.7.1.21), encoded by CLOINNGCF_020709235_17900.

Subsystem: Nucleotide Salvage Pathway